One subsystem of Path2Models BMID000000140875, a genome-scale metabolic model of Aeromonas salmonicida (strain A449): 30 reactions and 33 genes.
The model assigns no subsystems; reactions are grouped by the KEGG pathway of their KEGG reaction, so a group may be only a fragment of its pathway. Arrows are two-way because the pipeline did not curate directions.

- ATP + L-aspartate(1-) <-> 4-phosphonato-L-aspartic acid(2-) + ADP in the intracellular. ATP:L-aspartate 4-phosphotransferase (EC 2.7.2.4), encoded by ASA_2578 or ASA_3040 or ASA_3796 or ASA_3812.
- H(+) + 4-phosphonato-L-aspartic acid(2-) + NADPH <-> L-aspartate 4-semialdehyde + NADP(+) + phosphate in the intracellular. L-Aspartate-4-semialdehyde:NADP+ oxidoreductase (phosphorylating) (EC 1.2.1.11), encoded by ASA_2349.
- H(+) + NADH(2-) + L-aspartate 4-semialdehyde <-> L-homoserine zwitterion + NAD(+) in the intracellular. L-Homoserine:NAD+ oxidoreductase (EC 1.1.1.3), encoded by ASA_3040 or ASA_3796.
- H(+) + O-phosphonato-L-homoserine(2-) + ADP <-> ATP + L-homoserine zwitterion in the intracellular. ATP:L-homoserine O-phosphotransferase (EC 2.7.1.39), encoded by ASA_3039.
- H(+) + L-aspartate 4-semialdehyde + NADPH <-> L-homoserine zwitterion + NADP(+) in the intracellular. L-homoserine:NADP+ oxidoreductase (EC 1.1.1.3), encoded by ASA_3040 or ASA_3796.
- H2O + betaine aldehyde + NADP(+) <-> 2 H(+) + betaine + NADPH in the intracellular. p-Cumic alcohol:NADP+ oxidoreductase (EC 1.2.1.8), encoded by ASA_0843.
- H2O + betaine aldehyde + NAD(+) <-> 2 H(+) + NADH(2-) + betaine in the intracellular. p-cumic alcohol:NAD+ oxidoreductase (EC 1.2.1.3, 1.2.1.8), encoded by ASA_0843.
- homocysteine zwitterion + betaine <-> N,N-dimethylglycine zwitterion + L-methionine zwitterion in the intracellular. Trimethylaminoacetate:L-homosysteine S-methyltransferase (EC 2.1.1.5), encoded by ASA_2338 or ASA_3912.
- H(+) + NADH(2-) + 3-phospho-hydroxypyruvate <-> 3-phospho-D-glycerate + NAD(+) in the intracellular. 3-Phospho-D-glycerate:NAD+ 2-oxidoreductase (EC 1.1.1.95), encoded by ASA_0954 or ASA_1641.
- 3-phospho-D-glycerate <-> 2-phospho-D-glycerate in the intracellular. 2-Phospho-D-glycerate 2,3-phosphomutase (EC 5.4.2.1, 5.4.2.4), encoded by ASA_2736 or ASA_4104.
- H(+) + 3-phospho-D-glycerate + ADP <-> D-glycerate + ATP in the intracellular. ATP:(R)-glycerate 3-phosphotransferase (EC 2.7.1.31), encoded by ASA_0642.
- H(+) + NADH(2-) + 3-hydroxypyruvate <-> D-glycerate + NAD(+) in the intracellular. D-Glycerate:NAD+ 2-oxidoreductase (EC 1.1.1.26, 1.1.1.29, 1.1.1.79, 1.1.1.81), encoded by ASA_1084.
- H(+) + 3-hydroxypyruvate + NADPH <-> D-glycerate + NADP(+) in the intracellular. D-Glycerate:NADP+ 2-oxidoreductase (EC 1.1.1.79, 1.1.1.81, 1.1.1.92), encoded by ASA_1084.
- 2 H(+) + NADH(2-) + L-2-amino-3-oxobutanoate <-> L-threonine zwitterion + NAD(+) in the intracellular. L-threonine:NAD+ oxidoreductase (EC 1.1.1.103), encoded by ASA_0090.
- H(+) + NADH(2-) + lipoylprotein <-> dihydrolipoylprotein + NAD(+) in the intracellular. dihydrolipoylprotein:NAD+ oxidoreductase (EC 1.8.1.4), encoded by ASA_0421.
- NH4(+) + dihydrolipoylprotein + (6R)-5,10-methylenetetrahydrofolate <-> (6S)-5,6,7,8-tetrahydrofolate + S(8)-aminomethyldihydrolipoylprotein in the intracellular. S-aminomethyldihydrolipoylprotein:(6S)-tetrahydrofolate aminomethyltransferase (ammonia-forming) (EC 2.1.2.10), encoded by ASA_2633 or ASA_0975.
- CO(2) + S(8)-aminomethyldihydrolipoylprotein <-> glycine + lipoylprotein in the intracellular. glycine:lipoylprotein oxidoreductase (decarboxylating and acceptor-aminomethylating) (EC 1.4.4.2), encoded by ASA_2631.
- glycine + acetaldehyde <-> L-allothreonine zwitterion in the intracellular. L-Allothreonine acetaldehyde-lyase (EC 4.1.2.48, 4.1.2.49, 4.1.2.5), encoded by ASA_1753.
- (6R)-5,10-methylenetetrahydrofolate + H2O + glycine <-> L-serine + (6S)-5,6,7,8-tetrahydrofolate in the intracellular. 5,10-Methylenetetrahydrofolate:glycine hydroxymethyltransferase (EC 2.1.2.1), encoded by ASA_0975 or ASA_2633.
- H2O + O-phospho-L-serine <-> L-serine + phosphate in the intracellular. O-phospho-L-serine phosphohydrolase (EC 3.1.3.2, 3.1.3.26, 3.1.3.3, 3.1.3.8), encoded by ASA_3650.
- NH4(+) + pyruvate <-> L-serine in the intracellular. L-serine ammonia-lyase (EC 4.2.1.13, 4.3.1.15, 4.3.1.17, 4.3.1.19), encoded by ASA_2163 or ASA_2164 or ASA_0123.
- H(+) + CMP + 3-sn-phosphatidyl-L-serine <-> a CDP-diacylglycerol + L-serine in the intracellular. CDP-diacylglycerol:L-serine 3-phosphatidyltransferase (EC 2.7.8.8), encoded by ASA_4112.
- H2O + D-glyceraldehyde 3-phosphate + L-tryptophan zwitterion <-> L-serine + (1S,2R)-1-C-(indol-3-yl)glycerol 3-phosphate(2-) in the intracellular. L-serine hydro-lyase [adding 1-C-(indol-3-yl)glycerol 3-phosphate; L-tryptophan and glyceraldehyde-3-phosphate-forming] (EC 4.2.1.20), encoded by ASA_1402 or ASA_1403.
- L-serine + glyoxylate <-> glycine + 3-hydroxypyruvate in the intracellular. L-Serine:glyoxylate aminotransferase (EC 2.6.1.45), encoded by ASA_0975.
- glycine + acetaldehyde <-> L-threonine zwitterion in the intracellular. L-threonine acetaldehyde-lyase (glycine-forming) (EC 4.1.2.48, 4.1.2.5), encoded by ASA_1753.
- NH4(+) + 2-oxobutanoate <-> L-threonine zwitterion in the intracellular. L-threonine ammonia-lyase (2-oxobutanoate-forming) (EC 4.3.1.19), encoded by ASA_0123.
- O-phosphonato-L-homoserine(2-) + H2O <-> L-threonine zwitterion + phosphate in the intracellular. O-phospho-L-homoserine phosphate-lyase (adding water;L-threonine-forming) (EC 4.2.3.1, 4.2.99.2), encoded by ASA_0599 or ASA_3038.
- H(+) + CoA + L-2-amino-3-oxobutanoate <-> acetyl-CoA(4-) + glycine in the intracellular. Acetyl-CoA:glycine C-acetyltransferase (EC 2.3.1.29, 2.3.1.37), encoded by ASA_0091.
- 2-oxoglutarate + O-phospho-L-serine <-> 3-phospho-hydroxypyruvate + L-glutamate in the intracellular. 3-Phosphoserine:2-oxoglutarate aminotransferase (EC 2.6.1.52), encoded by ASA_1858.
- NH4(+) + pyruvate <-> D-serine zwitterion in the intracellular. D-serine ammonia-lyase (EC 4.3.1.18), encoded by ASA_2940.

Genes: ASA_2736, ASA_4104, ASA_0843, ASA_0642, ASA_0954, ASA_1641, ASA_1084, ASA_1753, ASA_2578, ASA_3040, ASA_3796, ASA_3812, ASA_1858, ASA_3650, ASA_0975, ASA_2633, ASA_0123, ASA_0599, ASA_3038, ASA_0090, ASA_0091, ASA_2349, ASA_2163, ASA_2164, ASA_3039, ASA_2631, ASA_2940, ASA_0421, ASA_4112, ASA_1402, ASA_1403, ASA_2338, ASA_3912

Subsystem: Glycine, serine and threonine metabolism